SRR9220546.asm1 (Gibbons-Lab/2021_microbiome_course_data): Transport, ABC system
Organism: an organism or community that the file does not name
6 reactions and 9 genes.
The model file names no subsystems; reactions are grouped by the subsystem or pathway that their identifiers have in BiGG, VMH, KEGG or MetaCyc, so a group may be only a fragment of its pathway.

1. GABA transport via ABC system  periplasm
   4-Aminobutanoate [periplasm] + ATP [cytosol] + H2O [cytosol] -> 4-Aminobutanoate [cytosol] + ADP [cytosol] + H+ [cytosol] + Phosphate [cytosol]
   Genes: k141_10_2

2. D amino valeric acid transport via ABC system  periplasm
   5-Aminopentanoate [periplasm] + ATP [cytosol] + H2O [cytosol] -> 5-Aminopentanoate [cytosol] + ADP [cytosol] + H+ [cytosol] + Phosphate [cytosol]
   Genes: k141_135_4 and k141_135_5 and k141_135_6 and k141_135_7

3. L Alaninylglutamate  LalaLglu  transport via ABC system  periplasm
   L-alanine-L-glutamate [periplasm] + ATP [cytosol] + H2O [cytosol] -> L-alanine-L-glutamate [cytosol] + ADP [cytosol] + H+ [cytosol] + Phosphate [cytosol]
   Genes: k141_213_15 and k141_213_16 and k141_213_17

4. Phenylacetaldehyde transport via ABC system  periplasm
   ATP [cytosol] + H2O [cytosol] + Phenylacetaldehyde [periplasm] -> ADP [cytosol] + H+ [cytosol] + Phenylacetaldehyde [cytosol] + Phosphate [cytosol]
   Genes: k141_173_49

5. Phenyl ethylamine transport via ABC system  periplasm
   ATP [cytosol] + H2O [cytosol] + Phenethylamine [periplasm] -> ADP [cytosol] + H+ [cytosol] + Phenethylamine [cytosol] + Phosphate [cytosol]
   Genes: k141_173_49

6. Urea transport via ABC system (periplasm)
   ATP [cytosol] + H2O [cytosol] + Urea [periplasm] -> ADP [cytosol] + H+ [cytosol] + Phosphate [cytosol] + Urea [cytosol]
   Genes: k141_135_4 and k141_135_6 and k141_135_7

Genes: k141_10_2, k141_135_4, k141_135_5, k141_135_6, k141_135_7, k141_213_15, k141_213_16, k141_213_17, k141_173_49